Folate transport and metabolism - Synechococcus sp. KORDI-100
KEGG pathway synk04981
Organism: Synechococcus sp. KORDI-100 (Prokaryotes > Bacteria > Cyanobacteriota > Synechococcus)
Derived from the reference map by orthology, which does not show that the pathway is active here.
Only part of this genome's gene assignments is listed here.
Class: Organismal Systems > Digestive system

Genes:
KR100_08715: methionine synthase [K00548; EC 2.1.1.13]
KR100_02620: serine hydroxymethyltransferase [K00600; EC 2.1.2.1]
KR100_05700: hypothetical protein [K01934; EC 6.3.3.2]
